iHsaEC21_CLEAN_with_HMPV_VBOF (MSBIDynamics/HMPV-Host-VBOF): docosahexaenoate biosynthesis I (lower eukaryotes)
Organism: an organism or community that the file does not name
4 reactions and 8 genes.
The model file names no subsystems; reactions are grouped by the subsystem or pathway that their identifiers have in BiGG, VMH, KEGG or MetaCyc, so a group may be only a fragment of its pathway.

- (2E,7Z,10Z,13Z,16Z,19Z)-docosahexaenoyl-CoA + a reduced unknown electron carrier <=> an oxidized unknown electron carrier + (7Z,10Z,13Z,16Z,19Z)-docosapentaenoyl-CoA in the CCO-CYTOSOL. RXN-13445 (EC 1.3.1.93), encoded by TECR [HS01909].
- a [glycerolipid]-(5Z,8Z,11Z,14Z,17Z)-icosapentaenoate + CoA <=> (5Z,8Z,11Z,14Z,17Z)-icosapentaenoyl-CoA + a glycerolipid in the CCO-CYTOSOL. RXN-17688 (EC 2.3.1.23), encoded by LPCAT4 [HS16664] or LPCAT3 [HS12746] or LPCAT1 [HS07906] or LPCAT2 [HS01567].
- (5Z,8Z,11Z,14Z,17Z)-icosapentaenoyl-CoA + Malonyl-CoA + H+ <=> CO2 + (5Z,8Z,11Z,14Z,17Z)-3-oxodocosapentaenoyl-CoA + CoA in the CCO-CYTOSOL. RXN-13442 (EC 2.3.1.-), encoded by ELOVL2 or ELOVL5 [HS00335].
- (5Z,8Z,11Z,14Z,17Z)-3-oxodocosapentaenoyl-CoA + NAD(P)H + H+ <=> (3R,5Z,8Z,11Z,14Z,17Z)-3-hydroxydocosapentaenoyl-CoA + NAD(P)+ in the CCO-CYTOSOL. RXN-13443 (EC 1.1.1.330), encoded by HSD17B12 [HS07581].